One subsystem of iBsu1147 (felipeg210303/GEMcompare), a genome-scale metabolic model of Bacillus subtilis subsp. subtilis str. 168: 8 reactions and 10 genes.
The model file names no subsystems; reactions are grouped by the subsystem or pathway that their identifiers have in BiGG, VMH, KEGG or MetaCyc, so a group may be only a fragment of its pathway.

reaction | equation | compartment | EC | gene rule | PMID
Adenylylsulfate kinase (EC 2.7.1.25) | Adenylyl sulfate + ATP → ADP + 3'-Phosphoadenylyl sulfate | cytosol | 2.7.1.25 | yisZ [BSU10910] or cysC [BSU15600] | -
Adenylyl-sulfate reductase [thioredoxin] (EC 1.8.4.10)|Phosphoadenylyl-sulfate reductase [thioredoxin] (EC 1.8.4.8) | 3'-Phosphoadenylyl sulfate + Reduced thioredoxin → Adenosine 3',5'-bisphosphate + Sulfite + Oxidized thioredoxin | cytosol | 1.8.4.10, 1.8.4.8 | cysH [BSU15570] or yitB [BSU10930] | -
3',5'-bisphosphate nucleotidase | H2O + Adenosine 3',5'-bisphosphate → AMP + H+ + Orthophosphate | cytosol | 3.1.3.7, 3.1.3.97 | - | -
Sulfite reductase [NADPH] hemoprotein beta-component (EC 1.8.1.2);Sulfite reductase [NADPH] flavoprotein alpha-component (EC 1.8.1.2)(BSU33440) | 4 H+ + 3 NADPH + Sulfite → 3 H2O + Hydrogen sulfide + 3 NADP+ | cytosol | 1.8.1.2 | cysI [BSU33430] and cysJ [BSU33440] | -
Cysteine synthase (EC 2.5.1.47) | O-Acetyl-L-serine + Hydrogen sulfide → Acetate + L-Cysteine + H+ | cytosol | 2.5.1.47 | ytkP [BSU29970] or cysK [BSU00730] | -
Cysteine synthase (EC 2.5.1.47) | O-Acetyl-L-serine + Reduced thioredoxin + Thiosulfate ⇌ Acetate + L-Cysteine + Sulfite + Oxidized thioredoxin | cytosol | 2.5.1.47 | cysK [BSU00730] or ytkP [BSU29970] | -
Cystathionine beta-lyase (EC 4.4.1.8) | L-Cysteine + H2O → Hydrogen sulfide + NH3 + Pyruvate | cytosol | 4.4.1.8 | metC [BSU11880] | -
Serine acetyltransferase (EC 2.3.1.30) | Acetyl-CoA + L-Serine → O-Acetyl-L-serine + CoA | cytosol | 2.3.1.30 | cysE [BSU00930] | -

Subsystem: Cysteine Metabolism